D-Glutamine and D-glutamate metabolism in an organism or community that the file does not name
Subsystem of iCZ870_MM (zhangxinyuya/ecCZ870), a genome-scale metabolic model of an organism or community that the file does not name. It holds 5 reactions and 7 genes.
The model file names no subsystems; reactions are grouped by the subsystem or pathway that their identifiers have in BiGG, VMH, KEGG or MetaCyc, so a group may be only a fragment of its pathway.

1. glutamate racemase (rxn00193_c), EC 5.1.1.3
   L-Glutamate ⇌ D-Glutamate  (cytosol)
   Genes: murI [CEY17_RS12785] or dapF [CEY17_RS09215]

2. D-glutamate hydro-lyase (cyclizing; 5-oxo-D-proline-forming) (rxn01157_c), EC 4.2.1.48
   D-Glutamate ⇌ H2O + 5-Oxo-D-proline  (cytosol)

3. UDP-N-acetylmuramoyl-L-alanine:D-glutamate ligase(ADP-forming) (rxn02008_c), EC 6.3.2.9
   ATP + D-Glutamate + UDP-N-acetylmuramoyl-L-alanine → ADP + Phosphate + H+ + UDP-N-acetylmuramoyl-L-alanyl-D-glutamate  (cytosol)
   Genes: murD [CEY17_RS10600]

4. D-Glutamine amidohydrolase (rxn01153_c), EC 3.5.1.2
   H2O + D-Glutamine → NH3 + D-Glutamate  (cytosol)
   Genes: pdxT [CEY17_RS04240] or CEY17_RS12610 or purQ [CEY17_RS13230]

5. UDP-N-acetylmuramate:L-alanine ligase (ADP-forming) (rxn02286_c), EC 6.3.2.8
   ATP + L-Alanine + UDP-MurNAc → ADP + Phosphate + H+ + UDP-N-acetylmuramoyl-L-alanine  (cytosol)
   Genes: murC [CEY17_RS10585]